Cardiolipin Biosynthesis CL(22:6(4Z,7Z,10Z,13Z,16Z,19Z)/16:1(9Z)/22:5(7Z,10Z,13Z,16Z,19Z)/20:4(5Z,8Z,11Z,14Z)) (SMP0237284)

Organism: Homo sapiens
Category: Metabolite Pathway / Metabolic

Description
Cardiolipin (CL) is an important component of the inner mitochondrial membrane where it constitutes about 20% of the total lipid composition. It is essential for the optimal function of numerous enzymes that are involved in mitochondrial energy metabolism (Wikipedia). Cardiolipin biosynthesis occurs mainly in the mitochondria, but there also exists an alternative synthesis route for CDP-diacylglycerol that takes place in the endoplasmic reticulum. This second route may supplement this pathway. All membrane-localized enzymes are coloured dark green in the image. First, dihydroxyacetone phosphate (or glycerone phosphate) from glycolysis is used by the cytosolic enzyme glycerol-3-phosphate dehydrogenase [NAD(+)] to synthesize sn-glycerol 3-phosphate. Second, the mitochondrial outer membrane enzyme glycerol-3-phosphate acyltransferase esterifies an acyl-group to the sn-1 position of sn-glycerol 3-phosphate to form 1-acyl-sn-glycerol 3-phosphate (lysophosphatidic acid or LPA). Third, the enzyme 1-acyl-sn-glycerol-3-phosphate acyltransferase converts LPA into phosphatidic acid (PA or 1,2-diacyl-sn-glycerol 3-phosphate) by esterifying an acyl-group to the sn-2 position of the glycerol backbone. PA is then transferred to the inner mitochondrial membrane to continue cardiolipin synthesis. Fourth, magnesium-dependent phosphatidate cytidylyltransferase catalyzes the conversion of PA into CDP-diacylglycerol. Fifth, CDP-diacylglycerol--glycerol-3-phosphate 3-phosphatidyltransferase synthesizes phosphatidylglycerophosphate (PGP). Sixth, phosphatidylglycerophosphatase and protein-tyrosine phosphatase dephosphorylates PGP to form phosphatidylglycerol (PG). Last, cardiolipin synthase catalyzes the synthesis of cardiolipin by transferring a phosphatidyl group from a second CDP-diacylglycerol to PG. It requires a divalent metal cation cofactor.

Proteins
Glycerol-3-phosphate dehydrogenase [NAD(+)], cytoplasmic (GPD1, P21695); 1-Acyl-sn-glycerol-3-phosphate acyltransferase epsilon (AGPAT5, Q9NUQ2); Phosphatidate cytidylyltransferase 2 (CDS2, O95674); CDP-diacylglycerol--glycerol-3-phosphate 3-phosphatidyltransferase, mitochondrial (PGS1, Q32NB8); Phosphatidylglycerophosphatase and protein-tyrosine phosphatase 1 (PTPMT1, Q8WUK0); Cardiolipin synthase (CRLS1, Q9UJA2); Glycerol-3-phosphate acyltransferase

Genes in the diagram
GPAM

Metabolites
CDP-DG(22:5(7Z,10Z,13Z,16Z,19Z)/20:4(5Z,8Z,11Z,14Z)); CDP-DG(22:6(4Z,7Z,10Z,13Z,16Z,19Z)/16:1(9Z)); Coenzyme A; Cytidine monophosphate; Cytidine triphosphate; Dihydroxyacetone phosphate; Docosahexaenoyl-CoA; Glycerol 3-phosphate; Hydrogen Ion; LysoPA(22:6(4Z,7Z,10Z,13Z,16Z,19Z)/0:0); NAD; NADH; PA(22:6(4Z,7Z,10Z,13Z,16Z,19Z)/16:1(9Z)); Palmitoleyl-CoA; PG(16:0/16:0); PGP(22:6(4Z,7Z,10Z,13Z,16Z,19Z)/16:1(9Z)); Phosphate; Pyrophosphate; Water

Reactions among these elements
1. Dihydroxyacetone phosphate + NADH => Glycerol 3-phosphate + NAD; catalyst: Glycerol-3-phosphate dehydrogenase [NAD(+)], cytoplasmic (GPD1)
2. Docosahexaenoyl-CoA + Glycerol 3-phosphate => Coenzyme A + LysoPA(22:6(4Z,7Z,10Z,13Z,16Z,19Z)/0:0); catalyst: Glycerol-3-phosphate acyltransferase (GPAM)
3. LysoPA(22:6(4Z,7Z,10Z,13Z,16Z,19Z)/0:0) + Palmitoleyl-CoA => PA(22:6(4Z,7Z,10Z,13Z,16Z,19Z)/16:1(9Z)) + Coenzyme A; catalyst: 1-Acyl-sn-glycerol-3-phosphate acyltransferase epsilon (AGPAT5)
4. Cytidine triphosphate + PA(22:6(4Z,7Z,10Z,13Z,16Z,19Z)/16:1(9Z)) => Pyrophosphate + CDP-DG(22:6(4Z,7Z,10Z,13Z,16Z,19Z)/16:1(9Z)); catalyst: Phosphatidate cytidylyltransferase 2 (CDS2)
5. CDP-DG(22:6(4Z,7Z,10Z,13Z,16Z,19Z)/16:1(9Z)) + Glycerol 3-phosphate => PGP(22:6(4Z,7Z,10Z,13Z,16Z,19Z)/16:1(9Z)) + Cytidine monophosphate; catalyst: CDP-diacylglycerol--glycerol-3-phosphate 3-phosphatidyltransferase, mitochondrial (PGS1)

References
PMID 16678169, PMID 21173190, PMID 22409430, PMID 18238778, PMID 24549054, PMID 7772607, PMID 14702039, PMID 17974005